One subsystem of 1262872.0 (lanl/friendlyNets), a genome-scale metabolic model of Dorea sp. CAG:105: 3 reactions and 6 genes.
The model file names no subsystems; reactions are grouped by the subsystem or pathway that their identifiers have in BiGG, VMH, KEGG or MetaCyc, so a group may be only a fragment of its pathway.

1. dTDPglucose 4,6-hydro-lyase, EC 4.2.1.46
   dTDPglucose → dTDP-4-oxo-6-deoxy-D-glucose + H2O  (cytosol)
   Genes: CCX74815.1 or CCX73933.1

2. ATP:D-glucose 6-phosphotransferase, EC 2.7.1.1, 2.7.1.2
   ATP + D-Glucose → ADP + H+ + D-glucose-6-phosphate  (cytosol)
   Genes: CCX74577.1 or CCX74106.1

3. dTDP-6-deoxy-L-mannose:NADP+ 4-oxidoreductase, EC 1.1.1.133
   dTDP-rhamnose + NADP ⇌ dTDP-4-oxo-L-rhamnose + NADPH + H+  (cytosol)
   Genes: CCX73492.1 or CCX75565.1

Genes: CCX74815.1, CCX73933.1, CCX74577.1, CCX74106.1, CCX73492.1, CCX75565.1

Subsystem: Streptomycin biosynthesis